Cardiolipin Biosynthesis CL(a-13:0/i-21:0/i-17:0/a-15:0) (SMP0048353, PW049259)

Organism: Homo sapiens
Category: Disease

Steps
1. NADH + Dihydroxyacetone phosphate + Hydrogen Ion => NAD + Glycerol 3-phosphate; enzyme: Glycerol-3-phosphate dehydrogenase [NAD(+)], cytoplasmic (GPD1)
2. Anteisotridecanoyl-CoA + Glycerol 3-phosphate => Coenzyme A + LPA(a-13:0/0:0); enzyme: Glycerol-3-phosphate acyltransferase 1, mitochondrial (GPAM)
3. Isoheneicosanoyl-CoA + LPA(a-13:0/0:0) => Coenzyme A + PA(a-13:0/i-21:0); enzyme: 1-acyl-sn-glycerol-3-phosphate acyltransferase epsilon (AGPAT5)
4. Cytidine triphosphate + PA(a-13:0/i-21:0) => CDP-DG(a-13:0/i-21:0) + Pyrophosphate; enzyme: Phosphatidate cytidylyltransferase 2 (CDS2); EC 2.7.7.41
5. CDP-DG(a-13:0/i-21:0) + Glycerol 3-phosphate => Cytidine monophosphate + PGP(a-13:0/i-21:0); enzyme: CDP-diacylglycerol--glycerol-3-phosphate 3-phosphatidyltransferase, mitochondrial (PGS1); EC 2.7.8.5
6. PGP(a-13:0/i-21:0) + Water => PG(a-13:0/i-21:0) + Phosphate; enzyme: Phosphatidylglycerophosphatase and protein-tyrosine phosphatase 1 (PTPMT1)
7. PG(a-13:0/i-21:0) + CDP-DG(i-17:0/a-15:0) => Cytidine monophosphate + CL(a-13:0/i-21:0/i-17:0/a-15:0); enzyme: Cardiolipin synthase (CRLS1)

Linked pathways
Glycolysis via Dihydroxyacetone phosphate

Proteins
Phosphatidate cytidylyltransferase 2 (CDS2, O95674); Cardiolipin synthase (CRLS1, Q9UJA2); CDP-diacylglycerol--glycerol-3-phosphate 3-phosphatidyltransferase, mitochondrial (PGS1, Q32NB8); Glycerol-3-phosphate acyltransferase 1, mitochondrial (GPAM, Q9HCL2); Glycerol-3-phosphate dehydrogenase [NAD(+)], cytoplasmic (GPD1, P21695); Phosphatidylglycerophosphatase and protein-tyrosine phosphatase 1 (PTPMT1, Q8WUK0); 1-acyl-sn-glycerol-3-phosphate acyltransferase epsilon (AGPAT5, Q9NUQ2)

Metabolites
Anteisotridecanoyl-CoA; CDP-DG(a-13:0/i-21:0); CDP-DG(i-17:0/a-15:0); CL(a-13:0/i-21:0/i-17:0/a-15:0); Coenzyme A; Cytidine monophosphate; Cytidine triphosphate; Dihydroxyacetone phosphate; Glycerol 3-phosphate; Hydrogen Ion; Isoheneicosanoyl-CoA; LPA(a-13:0/0:0); NAD; NADH; PA(a-13:0/i-21:0); PG(a-13:0/i-21:0); PGP(a-13:0/i-21:0); Phosphate; Pyrophosphate; Water

Description
Cardiolipin (CL) is an important component of the inner mitochondrial membrane where it constitutes about 20% of the total lipid composition. It is essential for the optimal function of numerous enzymes that are involved in mitochondrial energy metabolism. (Wikipedia) Cardiolipin biosynthesis occurs mainly in the mitochondria, but there also exists an alternative synthesis route for CDP-diacylglycerol that takes place in the endoplasmic reticulum. This second route may supplement this pathway. All membrane-localized enzymes are coloured dark green in the image. First, dihydroxyacetone phosphate (or glycerone phosphate) from glycolysis is used by the cytosolic enzyme glycerol-3-phosphate dehydrogenase [NAD(+)] to synthesize sn-glycerol 3-phosphate. Second, the mitochondrial outer membrane enzyme glycerol-3-phosphate acyltransferase esterifies an acyl-group to the sn-1 position of sn-glycerol 3-phosphate to form 1-acyl-sn-glycerol 3-phosphate (lysophosphatidic acid or LPA). Third, the enzyme 1-acyl-sn-glycerol-3-phosphate acyltransferase converts LPA into phosphatidic acid (PA or 1,2-diacyl-sn-glycerol 3-phosphate) by esterifying an acyl-group to the sn-2 position of the glycerol backbone. PA is then transferred to the inner mitochondrial membrane to continue cardiolipin synthesis. Fourth, magnesium-dependent phosphatidate cytidylyltransferase catalyzes the conversion of PA into CDP-diacylglycerol. Fifth, CDP-diacylglycerol--glycerol-3-phosphate 3-phosphatidyltransferase synthesizes phosphatidylglycerophosphate (PGP). Sixth, phosphatidylglycerophosphatase and protein-tyrosine phosphatase dephosphorylates PGP to form phosphatidylglycerol (PG). Last, cardiolipin synthase catalyzes the synthesis of cardiolipin by transferring a phosphatidyl group from a second CDP-diacylglycerol to PG. It requires a divalent metal cation cofactor. Newly synthesized cardiolipins undergo remodeling, a process carried out by the enzyme tafazzin. A mutated tafazzin gene disrupts this post-synthetic remodeling and causes Barth syndrome (BTHS), an X-linked human disease (PMID: 16973164). BTHS patients seem to lack acyl specificity and consequently, many potential cardiolipin species can exist (PMID: 16226238).

References
PMID 16678169, PMID 21173190, PMID 22409430, PMID 18238778, PMID 16460752, PMID 24549054, PMID 7772607, PMID 14702039, PMID 17974005